Pathway: Carbon metabolism - Microbacterium sp. BH-3-3-3
KEGG pathway mih01200
Organism: Microbacterium sp. BH-3-3-3 (Prokaryotes > Bacteria > Actinomycetota > Microbacterium)
Derived from the reference map by orthology, which does not show that the pathway is active here.
Class: Pathway map

## Pentose phosphate pathway (Pentose phosphate cycle) (module M00004, complete in this genome)
(1) beta-D-Glucose 6-phosphate => D-Glucono-1,5-lactone 6-phosphate. beta-D-Glucose 6-phosphate + NADP+ <=> D-Glucono-1,5-lactone 6-phosphate + NADPH + H+ (R02736, EC 1.1.1.363, 1.1.1.49). Catalysed by glucose-6-phosphate 1-dehydrogenase: BJP65_02130, BJP65_09965. Alternatively: beta-D-Glucose 6-phosphate + NAD+ <=> D-Glucono-1,5-lactone 6-phosphate + NADH + H+ (R10907, EC 1.1.1.363). Catalysed by glucose-6-phosphate 1-dehydrogenase: BJP65_02130, BJP65_09965.
(2) D-Glucono-1,5-lactone 6-phosphate => 6-Phospho-D-gluconate. D-Glucono-1,5-lactone 6-phosphate + H2O <=> 6-Phospho-D-gluconate (R02035, EC 3.1.1.31). Catalysed by 6-phosphogluconolactonase: BJP65_02140.
(3) 6-Phospho-D-gluconate => D-Ribulose 5-phosphate. 6-Phospho-D-gluconate + NADP+ <=> D-Ribulose 5-phosphate + CO2 + NADPH + H+ (R01528, EC 1.1.1.44). Catalysed by 6-phosphogluconate dehydrogenase: BJP65_13195, BJP65_14985. Alternatively: 6-Phospho-D-gluconate + NAD+ <=> D-Ribulose 5-phosphate + CO2 + NADH + H+ (R10221, EC 1.1.1.343). Catalysed by 6-phosphogluconate dehydrogenase: BJP65_13195, BJP65_14985.
(4) D-Ribulose 5-phosphate <=> D-Xylulose 5-phosphate (R01529, EC 5.1.3.1). Catalysed by ribulose-phosphate 3-epimerase: BJP65_01590.
(5) From the product of step 3: D-Ribulose 5-phosphate <=> D-Ribose 5-phosphate. D-Ribose 5-phosphate <=> D-Ribulose 5-phosphate (R01056, EC 5.3.1.6). Catalysed by ribose 5-phosphate isomerase B: BJP65_00460.
(6) D-Ribose 5-phosphate + D-Xylulose 5-phosphate <=> Sedoheptulose 7-phosphate + D-Glyceraldehyde 3-phosphate. Sedoheptulose 7-phosphate + D-Glyceraldehyde 3-phosphate <=> D-Ribose 5-phosphate + D-Xylulose 5-phosphate (R01641, EC 2.2.1.1). Catalysed by transketolase: BJP65_02115.
(7) Sedoheptulose 7-phosphate + D-Glyceraldehyde 3-phosphate <=> D-Erythrose 4-phosphate + D-Fructose 6-phosphate (R08575, EC 2.2.1.2). Catalysed by transaldolase: BJP65_02120.
(8) D-Erythrose 4-phosphate + D-Xylulose 5-phosphate <=> D-Fructose 6-phosphate + D-Glyceraldehyde 3-phosphate. D-Fructose 6-phosphate + D-Glyceraldehyde 3-phosphate <=> D-Erythrose 4-phosphate + D-Xylulose 5-phosphate (R01067, EC 2.2.1.1). Catalysed by transketolase: BJP65_02115.
(9) D-Fructose 6-phosphate <=> alpha-D-Glucose 6-phosphate. alpha-D-Glucose 6-phosphate <=> D-Fructose 6-phosphate (R13199, EC 5.3.1.9). Catalysed by glucose-6-phosphate isomerase: BJP65_02125, BJP65_02340.
(10) alpha-D-Glucose 6-phosphate <=> beta-D-Glucose 6-phosphate (R02739, EC 5.3.1.9). Catalysed by glucose-6-phosphate isomerase: BJP65_02125, BJP65_02340.

## Glycolysis (Embden-Meyerhof pathway), glucose => pyruvate (module M00001, complete in this genome)
(1) alpha-D-Glucose => alpha-D-Glucose 6-phosphate. ATP + alpha-D-Glucose <=> ADP + alpha-D-Glucose 6-phosphate (R01786, EC 2.7.1.2). Catalysed by glucokinase: BJP65_13470; glucokinase: BJP65_02790, BJP65_08475. Alternatively: Polyphosphate + alpha-D-Glucose <=> Polyphosphate + alpha-D-Glucose 6-phosphate (R02189, EC 2.7.1.63). Catalysed by polyphosphate glucokinase: BJP65_01060.
(2) alpha-D-Glucose 6-phosphate <=> D-Fructose 6-phosphate. Reaction R13199 (BJP65_02125, BJP65_02340), as in step 9 of module M00004.
(3) D-Fructose 6-phosphate => D-Fructose 1,6-bisphosphate. ATP + D-Fructose 6-phosphate <=> ADP + D-Fructose 1,6-bisphosphate (R00756, EC 2.7.1.11). Catalysed by ATP-dependent phosphofructokinase / diphosphate-dependent phosphofructokinase: BJP65_03725.
(4) D-Fructose 1,6-bisphosphate <=> Glycerone phosphate + D-Glyceraldehyde 3-phosphate (R01068, EC 4.1.2.13). Catalysed by fructose-bisphosphate aldolase, class II: BJP65_06875, BJP65_11770, BJP65_15220.
(5) Glycerone phosphate <=> D-Glyceraldehyde 3-phosphate. D-Glyceraldehyde 3-phosphate <=> Glycerone phosphate (R01015, EC 5.3.1.1). Catalysed by triosephosphate isomerase (TIM): BJP65_02190.
(6) D-Glyceraldehyde 3-phosphate <=> 3-Phospho-D-glyceroyl phosphate. D-Glyceraldehyde 3-phosphate + Orthophosphate + NAD+ <=> 3-Phospho-D-glyceroyl phosphate + NADH + H+ (R01061, EC 1.2.1.12). Catalysed by glyceraldehyde 3-phosphate dehydrogenase (phosphorylating): BJP65_02200.
(7) 3-Phospho-D-glyceroyl phosphate <=> 3-Phospho-D-glycerate. ATP + 3-Phospho-D-glycerate <=> ADP + 3-Phospho-D-glyceroyl phosphate (R01512, EC 2.7.2.3). Catalysed by phosphoglycerate kinase: BJP65_02195.
(8) 3-Phospho-D-glycerate <=> 2-Phospho-D-glycerate. 2-Phospho-D-glycerate <=> 3-Phospho-D-glycerate (R01518, EC 5.4.2.11). Catalysed by 2,3-bisphosphoglycerate-dependent phosphoglycerate mutase: BJP65_13970.
(9) 2-Phospho-D-glycerate <=> Phosphoenolpyruvate. 2-Phospho-D-glycerate <=> Phosphoenolpyruvate + H2O (R00658, EC 4.2.1.11). Catalysed by enolase 1/2/3: BJP65_15080.
(10) Phosphoenolpyruvate => Pyruvate. ATP + Pyruvate <=> ADP + Phosphoenolpyruvate (R00200, EC 2.7.1.40). Catalysed by pyruvate kinase: BJP65_01655.

## Citrate cycle (TCA cycle, Krebs cycle) (module M00009, complete in this genome)
(1) Acetyl-CoA + Oxaloacetate <=> Citrate. Citrate + CoA <=> Acetyl-CoA + H2O + Oxaloacetate (R00351, EC 2.3.3.1). Catalysed by citrate synthase: BJP65_08285, BJP65_08290, BJP65_15430.
(2) Citrate => Isocitrate. Citrate <=> cis-Aconitate + H2O (R01325, EC 4.2.1.3). Catalysed by aconitate hydratase: acnA (BJP65_01220). Then: Isocitrate <=> cis-Aconitate + H2O (R01900, EC 4.2.1.3). Catalysed by aconitate hydratase: acnA. Alternatively: Citrate <=> Isocitrate (R01324, EC 4.2.1.3). Catalysed by aconitate hydratase: acnA.
(3) Isocitrate => 2-Oxoglutarate. Isocitrate + NADP+ <=> Oxalosuccinate + NADPH + H+ (R01899, EC 1.1.1.42). Catalysed by isocitrate dehydrogenase: BJP65_05240. Then: Oxalosuccinate <=> 2-Oxoglutarate + CO2 (R00268, EC 1.1.1.42). Catalysed by isocitrate dehydrogenase: BJP65_05240. Alternatively: Isocitrate + NADP+ <=> 2-Oxoglutarate + CO2 + NADPH + H+ (R00267, EC 1.1.1.42). Catalysed by isocitrate dehydrogenase: BJP65_05240.
(4) 2-Oxoglutarate + Enzyme N6-(lipoyl)lysine => [Dihydrolipoyllysine-residue succinyltransferase] S-succinyldihydrolipoyllysine. 2-Oxoglutarate + Thiamin diphosphate <=> 3-Carboxy-1-hydroxypropyl-ThPP + CO2 (R00621, EC 1.2.4.2). Catalysed by multifunctional 2-oxoglutarate metabolism enzyme: kgd (BJP65_04395). Then: 3-Carboxy-1-hydroxypropyl-ThPP + Enzyme N6-(lipoyl)lysine <=> [Dihydrolipoyllysine-residue succinyltransferase] S-succinyldihydrolipoyllysine + Thiamin diphosphate (R03316, EC 1.2.4.2). Catalysed by multifunctional 2-oxoglutarate metabolism enzyme: kgd. Alternatively: 2-Oxoglutarate + Enzyme N6-(lipoyl)lysine <=> [Dihydrolipoyllysine-residue succinyltransferase] S-succinyldihydrolipoyllysine + CO2 (R01700, EC 1.2.4.2). Catalysed by multifunctional 2-oxoglutarate metabolism enzyme: kgd.
(5) [Dihydrolipoyllysine-residue succinyltransferase] S-succinyldihydrolipoyllysine => Succinyl-CoA + Enzyme N6-(dihydrolipoyl)lysine. Succinyl-CoA + Enzyme N6-(dihydrolipoyl)lysine <=> CoA + [Dihydrolipoyllysine-residue succinyltransferase] S-succinyldihydrolipoyllysine (R02570, EC 2.3.1.61). Catalysed by multifunctional 2-oxoglutarate metabolism enzyme: kgd.
(6) Enzyme N6-(dihydrolipoyl)lysine => Enzyme N6-(lipoyl)lysine. Enzyme N6-(dihydrolipoyl)lysine + NAD+ <=> Enzyme N6-(lipoyl)lysine + NADH + H+ (R07618, EC 1.8.1.4). Catalysed by dihydrolipoyl dehydrogenase: BJP65_01130, BJP65_02840.
(7) Succinyl-CoA <=> Succinate. ATP + Succinate + CoA <=> ADP + Orthophosphate + Succinyl-CoA (R00405, EC 6.2.1.5). Catalysed by succinyl-CoA synthetase alpha subunit: BJP65_05350; succinyl-CoA synthetase beta subunit: BJP65_05355.
(8) Succinate <=> Fumarate. Quinone + Succinate <=> Hydroquinone + Fumarate (R02164, EC 1.3.5.1). Catalysed by succinate dehydrogenase flavoprotein subunit: BJP65_04950; succinate dehydrogenase iron-sulfur subunit: BJP65_04955; succinate dehydrogenase cytochrome b subunit: BJP65_04940; succinate dehydrogenase membrane anchor subunit: BJP65_04945.
(9) Fumarate <=> (S)-Malate. (S)-Malate <=> Fumarate + H2O (R01082, EC 4.2.1.2). Catalysed by fumarate hydratase, class II: aspA (BJP65_15170).
(10) (S)-Malate => Oxaloacetate. (S)-Malate + Quinone <=> Oxaloacetate + Hydroquinone (R00361, EC 1.1.5.4). Catalysed by malate dehydrogenase (quinone): BJP65_13560.

## Methylcitrate cycle (module M00982, complete in this genome)
(1) Oxaloacetate + Propanoyl-CoA <=> 2-Methylcitrate. Reaction R00931. No gene is listed for this step.
(2) 2-Methylcitrate => 2-Methyl-trans-aconitate. Reaction R11263. No gene is listed for this step.
(3) 2-Methyl-trans-aconitate => (Z)-But-2-ene-1,2,3-tricarboxylate. Reaction R11264. No gene is listed for this step.
- Alternative to steps 2-3: 2-Methylcitrate => (Z)-But-2-ene-1,2,3-tricarboxylate. 2-Methylcitrate <=> (Z)-But-2-ene-1,2,3-tricarboxylate + H2O (R04424, EC 4.2.1.79). Catalysed by 2-methylcitrate dehydratase: BJP65_10600.
(4) (Z)-But-2-ene-1,2,3-tricarboxylate <=> (2S,3R)-3-Hydroxybutane-1,2,3-tricarboxylate. (2S,3R)-3-Hydroxybutane-1,2,3-tricarboxylate <=> (Z)-But-2-ene-1,2,3-tricarboxylate + H2O (R04425, EC 4.2.1.99). Catalysed by aconitate hydratase A / 2-methylisocitrate dehydratase: acnA.
(5) (2S,3R)-3-Hydroxybutane-1,2,3-tricarboxylate <=> Succinate. (2S,3R)-3-Hydroxybutane-1,2,3-tricarboxylate <=> Pyruvate + Succinate (R00409, EC 4.1.3.30). Catalysed by isocitrate/methylisocitrate lyase: BJP65_12805; methylisocitrate lyase: BJP65_10605.
(6) Succinate <=> Fumarate. Reaction R02164 (BJP65_04950, BJP65_04955, BJP65_04940, BJP65_04945), as in step 8 of module M00009.
(7) Fumarate <=> (S)-Malate. Reaction R01082 (aspA), as in step 9 of module M00009.
(8) (S)-Malate => Oxaloacetate. Reaction R00361 (BJP65_13560), as in step 10 of module M00009.

## Formaldehyde assimilation, ribulose monophosphate pathway (module M00345, complete in this genome)
(1) D-Ribulose 5-phosphate + Formaldehyde <=> D-arabino-Hex-3-ulose 6-phosphate (R05338, EC 4.1.2.43). Catalysed by 3-hexulose-6-phosphate synthase: BJP65_05205.
(2) D-arabino-Hex-3-ulose 6-phosphate <=> D-Fructose 6-phosphate (R05339, EC 5.3.1.27). Catalysed by 6-phospho-3-hexuloisomerase: BJP65_05200.
(3) D-Fructose 6-phosphate => D-Fructose 1,6-bisphosphate. Reaction R00756 (BJP65_03725), as in step 3 of module M00001.
(4) D-Fructose 1,6-bisphosphate <=> D-Glyceraldehyde 3-phosphate. Reaction R01068 (BJP65_06875, BJP65_11770, BJP65_15220), as in step 4 of module M00001.

## Glycine cleavage system (module M00621, complete in this genome)
(1) Glycine + Lipoylprotein <=> [Protein]-S8-aminomethyldihydrolipoyllysine + CO2 (R03425, EC 1.4.4.2). Catalysed by glycine cleavage system P protein (glycine dehydrogenase): BJP65_15355.
(2) [Protein]-S8-aminomethyldihydrolipoyllysine + Tetrahydrofolate <=> Dihydrolipoylprotein + 5,10-Methylenetetrahydrofolate + Ammonia (R04125, EC 2.1.2.10). Catalysed by glycine cleavage system T protein (aminomethyltransferase): BJP65_15345.
(3) Dihydrolipoylprotein => Lipoylprotein. Dihydrolipoylprotein + NAD+ <=> Lipoylprotein + NADH + H+ (R03815, EC 1.8.1.4). Catalysed by dihydrolipoyl dehydrogenase: BJP65_01130, BJP65_02840.
(4) From the substrate of step 2: Glycine + Tetrahydrofolate => Ammonia + 5,10-Methylenetetrahydrofolate. Glycine + Tetrahydrofolate + NAD+ <=> 5,10-Methylenetetrahydrofolate + Ammonia + CO2 + NADH + H+ (R01221, EC 1.4.1.27). Catalysed by glycine cleavage system P protein (glycine dehydrogenase): BJP65_15355; dihydrolipoyl dehydrogenase: BJP65_01130, BJP65_02840; glycine cleavage system T protein (aminomethyltransferase): BJP65_15345; glycine cleavage system H protein: BJP65_15350.

## Serine biosynthesis, glycerate-3P => serine (module M00020, complete in this genome)
(1) 3-Phospho-D-glycerate => 3-Phosphonooxypyruvate. 3-Phospho-D-glycerate + NAD+ <=> 3-Phosphonooxypyruvate + NADH + H+ (R01513, EC 1.1.1.95). Catalysed by D-3-phosphoglycerate dehydrogenase / 2-oxoglutarate reductase: BJP65_10710, BJP65_15920.
(2) 3-Phosphonooxypyruvate => O-Phospho-L-serine. O-Phospho-L-serine + 2-Oxoglutarate <=> 3-Phosphonooxypyruvate + L-Glutamate (R04173, EC 2.6.1.52). Catalysed by phosphoserine aminotransferase: BJP65_14150.
(3) O-Phospho-L-serine => L-Serine. O-Phospho-L-serine + H2O <=> L-Serine + Orthophosphate (R00582, EC 3.1.3.3). Catalysed by phosphoserine phosphatase: BJP65_02005.

## Cysteine biosynthesis, serine => cysteine (module M00021, complete in this genome)
(1) L-Serine => O-Acetyl-L-serine. L-Serine + Acetyl-CoA <=> O-Acetyl-L-serine + CoA (R00586, EC 2.3.1.30). Catalysed by serine O-acetyltransferase: BJP65_04035.
(2) O-Acetyl-L-serine + Hydrogen sulfide => L-Cysteine. O-Acetyl-L-serine + Hydrogen sulfide <=> L-Cysteine + Acetate (R00897, EC 2.5.1.47). Catalysed by cysteine synthase: BJP65_04030.

## Phosphate acetyltransferase-acetate kinase pathway, acetyl-CoA => acetate (module M00579, complete in this genome)
(1) Acetyl-CoA <=> Acetyl phosphate. Acetyl-CoA + Orthophosphate <=> CoA + Acetyl phosphate (R00230, EC 2.3.1.8). Catalysed by phosphate acetyltransferase: BJP65_13515.
(2) Acetyl phosphate <=> Acetate. ATP + Acetate <=> ADP + Acetyl phosphate (R00315, EC 2.7.2.1). Catalysed by acetate kinase: BJP65_13520.

## Reductive pentose phosphate cycle (Calvin cycle) (module M00165, partly present)
(1) CO2 + D-Ribulose 1,5-bisphosphate => 3-Phospho-D-glycerate. Reaction R00024. No gene is listed for this step.
(2) 3-Phospho-D-glycerate <=> 3-Phospho-D-glyceroyl phosphate. Reaction R01512 (BJP65_02195), as in step 7 of module M00001.
(3) 3-Phospho-D-glyceroyl phosphate <=> D-Glyceraldehyde 3-phosphate. Reaction R01061 (BJP65_02200), as in step 6 of module M00001.
(4) D-Glyceraldehyde 3-phosphate <=> Glycerone phosphate. Reaction R01015 (BJP65_02190), as in step 5 of module M00001.
(5) D-Glyceraldehyde 3-phosphate + Glycerone phosphate <=> D-Fructose 1,6-bisphosphate. Reaction R01068 (BJP65_06875, BJP65_11770, BJP65_15220), as in step 4 of module M00001.
(6) D-Fructose 1,6-bisphosphate => D-Fructose 6-phosphate. D-Fructose 1,6-bisphosphate + H2O <=> D-Fructose 6-phosphate + Orthophosphate (R00762, EC 3.1.3.11). Catalysed by fructose-1,6-bisphosphatase II: BJP65_15225.
(7) D-Fructose 6-phosphate + D-Glyceraldehyde 3-phosphate <=> D-Erythrose 4-phosphate + D-Xylulose 5-phosphate. Reaction R01067 (BJP65_02115), as in step 8 of module M00004.
(8) D-Erythrose 4-phosphate + Glycerone phosphate => Sedoheptulose 1,7-bisphosphate. Sedoheptulose 1,7-bisphosphate <=> Glycerone phosphate + D-Erythrose 4-phosphate (R01829, EC 4.1.2.13). Catalysed by fructose-bisphosphate aldolase, class II: BJP65_06875, BJP65_11770, BJP65_15220.
(9) From the product of step 7: D-Erythrose 4-phosphate + D-Fructose 6-phosphate <=> Sedoheptulose 7-phosphate + D-Glyceraldehyde 3-phosphate. Reaction R08575 (BJP65_02120), as in step 7 of module M00004.
(10) From the product of step 8: Sedoheptulose 1,7-bisphosphate => Sedoheptulose 7-phosphate. Reaction R01845. No gene is listed for this step.
(11) Sedoheptulose 7-phosphate + D-Glyceraldehyde 3-phosphate <=> D-Ribose 5-phosphate + D-Xylulose 5-phosphate. Reaction R01641 (BJP65_02115), as in step 6 of module M00004.
(12) D-Ribose 5-phosphate <=> D-Ribulose 5-phosphate. Reaction R01056 (BJP65_00460), as in step 5 of module M00004.
(13) From the product of step 11: D-Xylulose 5-phosphate <=> D-Ribulose 5-phosphate. Reaction R01529 (BJP65_01590), as in step 4 of module M00004.
(14) D-Ribulose 5-phosphate => D-Ribulose 1,5-bisphosphate. Reaction R01523. No gene is listed for this step.

## Semi-phosphorylative Entner-Doudoroff pathway, gluconate => glycerate-3P (module M00308, partly present)
(1) D-Gluconic acid => 2-Dehydro-3-deoxy-D-gluconate. Reaction R01538. No gene is listed for this step.
(2) 2-Dehydro-3-deoxy-D-gluconate => 2-Dehydro-3-deoxy-6-phospho-D-gluconate. ATP + 2-Dehydro-3-deoxy-D-gluconate <=> ADP + 2-Dehydro-3-deoxy-6-phospho-D-gluconate (R01541, EC 2.7.1.45). Catalysed by 2-dehydro-3-deoxygluconokinase: BJP65_07480, BJP65_11230.
(3) 2-Dehydro-3-deoxy-6-phospho-D-gluconate <=> D-Glyceraldehyde 3-phosphate + Pyruvate (R05605, EC 4.1.2.14). Catalysed by 2-dehydro-3-deoxyphosphogluconate aldolase / (4S)-4-hydroxy-2-oxoglutarate aldolase: BJP65_07475.
(4) D-Glyceraldehyde 3-phosphate <=> 3-Phospho-D-glyceroyl phosphate. Reaction R01061 (BJP65_02200), as in step 6 of module M00001.
(5) 3-Phospho-D-glyceroyl phosphate <=> 3-Phospho-D-glycerate. Reaction R01512 (BJP65_02195), as in step 7 of module M00001.

## Glyoxylate cycle (module M00012, partly present)
(1) Acetyl-CoA + Oxaloacetate <=> Citrate. Reaction R00351 (BJP65_08285, BJP65_08290, BJP65_15430), as in step 1 of module M00009.
(2) Citrate => cis-Aconitate. Reaction R01325 (acnA), as in step 2 of module M00009.
(3) cis-Aconitate => Isocitrate. Reaction R01900 (acnA), as in step 2 of module M00009.
(4) Isocitrate => Glyoxylate. Isocitrate <=> Succinate + Glyoxylate (R00479, EC 4.1.3.1). Catalysed by isocitrate/methylisocitrate lyase: BJP65_12805.
(5) Acetyl-CoA + Glyoxylate <=> (S)-Malate. (S)-Malate + CoA <=> Acetyl-CoA + H2O + Glyoxylate (R00472, EC 2.3.3.9). Catalysed by malate synthase: BJP65_12800.
(6) (S)-Malate <=> Oxaloacetate. Reaction R00342. No gene is listed for this step.

## Further reactions
- Acetyl-CoA => Malonyl-CoA. ATP + Acetyl-CoA + HCO3- <=> ADP + Orthophosphate + Malonyl-CoA (R00742, EC 6.4.1.2). Catalysed by acetyl-CoA/propionyl-CoA/long-chain acyl-CoA carboxylase, biotin carboxylase, biotin carboxyl carrier protein: BJP65_04820.
- Propanoyl-CoA => (S)-Methylmalonyl-CoA. ATP + Propanoyl-CoA + HCO3- <=> ADP + Orthophosphate + (S)-Methylmalonyl-CoA (R01859, EC 6.4.1.3). Catalysed by acetyl-CoA/propionyl-CoA/long-chain acyl-CoA carboxylase, biotin carboxylase, biotin carboxyl carrier protein: BJP65_04820; propionyl-CoA/long-chain acyl-CoA carboxylase carboxyl transferase subunit: BJP65_04785.
- 3-Methylfumaryl-CoA => (3S)-Citramalyl-CoA. 3-Methylfumaryl-CoA + H2O <=> (3S)-Citramalyl-CoA (R09282, EC 4.2.1.153). Catalysed by 3-methylfumaryl-CoA hydratase: BJP65_11495.
- Crotonoyl-CoA <=> (S)-3-Hydroxybutanoyl-CoA. (S)-3-Hydroxybutanoyl-CoA <=> Crotonoyl-CoA + H2O (R03026, EC 4.2.1.150). Catalysed by short-chain-enoyl-CoA hydratase: BJP65_14220.
- Acetoacetyl-CoA <=> Acetyl-CoA. 2 Acetyl-CoA <=> CoA + Acetoacetyl-CoA (R00238, EC 2.3.1.9). Catalysed by acetyl-CoA C-acetyltransferase: BJP65_10615, BJP65_15870.
- Phosphoenolpyruvate => Oxaloacetate. Orthophosphate + Oxaloacetate <=> H2O + Phosphoenolpyruvate + CO2 (R00345, EC 4.1.1.31). Catalysed by phosphoenolpyruvate carboxylase: BJP65_15050.
- Pyruvate => Oxaloacetate. ATP + Pyruvate + HCO3- <=> ADP + Orthophosphate + Oxaloacetate (R00344, EC 6.4.1.1). Catalysed by pyruvate carboxylase: BJP65_02810.
- Hydrogen peroxide => Oxygen. 2 Hydrogen peroxide <=> Oxygen + 2 H2O (R00009, EC 1.11.1.6). Catalysed by catalase: BJP65_02415.
- Glycine => L-Serine. 5,10-Methylenetetrahydrofolate + Glycine + H2O <=> Tetrahydrofolate + L-Serine (R00945, EC 2.1.2.1). Catalysed by glycine hydroxymethyltransferase: BJP65_05220.
- Acetate => Acetyl-CoA. ATP + Acetate + CoA <=> AMP + Diphosphate + Acetyl-CoA (R00235, EC 6.2.1.1). Catalysed by acetyl-CoA synthetase: BJP65_12510, BJP65_13680.
- 10-Formyltetrahydrofolate => 5,10-Methenyltetrahydrofolate. 5,10-Methenyltetrahydrofolate + H2O <=> 10-Formyltetrahydrofolate + H+ (R01655, EC 3.5.4.9). Catalysed by methylenetetrahydrofolate dehydrogenase (NADP+) / methenyltetrahydrofolate cyclohydrolase: BJP65_05215.
- 5,10-Methenyltetrahydrofolate => 5,10-Methylenetetrahydrofolate. 5,10-Methylenetetrahydrofolate + NADP+ <=> 5,10-Methenyltetrahydrofolate + NADPH (R01220, EC 1.5.1.5). Catalysed by methylenetetrahydrofolate dehydrogenase (NADP+) / methenyltetrahydrofolate cyclohydrolase: BJP65_05215.
- Propanoyl-CoA => Propenoyl-CoA. Propanoyl-CoA + Oxygen <=> Propenoyl-CoA + Hydrogen peroxide (R12356, EC 1.3.3.6). Catalysed by acyl-CoA oxidase: BJP65_07220.
- 3-Oxopropanoate => Acetyl-CoA. 3-Oxopropanoate + CoA + NAD+ <=> Acetyl-CoA + CO2 + NADH + H+ (R00705, EC 1.2.1.18, 1.2.1.27). Catalysed by malonate-semialdehyde dehydrogenase (acetylating) / methylmalonate-semialdehyde dehydrogenase: BJP65_09480.
- 3-Oxopropanoate => Acetyl-CoA. 3-Oxopropanoate + CoA + NADP+ <=> Acetyl-CoA + CO2 + NADPH + H+ (R00706, EC 1.2.1.18). Catalysed by malonate-semialdehyde dehydrogenase (acetylating) / methylmalonate-semialdehyde dehydrogenase: BJP65_09480.
- D-Ribose 5-phosphate <=> 5-Phospho-alpha-D-ribose 1-diphosphate. ATP + D-Ribose 5-phosphate <=> AMP + 5-Phospho-alpha-D-ribose 1-diphosphate (R01049, EC 2.7.6.1). Catalysed by ribose-phosphate pyrophosphokinase: BJP65_14945.
- Pyruvate => Acetyl-CoA. Pyruvate + CoA + NAD+ <=> Acetyl-CoA + CO2 + NADH + H+ (R00209, EC 1.2.1.104). Catalysed by pyruvate dehydrogenase E1 component: BJP65_01025; dihydrolipoyl dehydrogenase: BJP65_01130, BJP65_02840; pyruvate dehydrogenase E2 component (dihydrolipoyllysine-residue acetyltransferase): BJP65_01125.
- Butanoyl-CoA => Crotonoyl-CoA. Butanoyl-CoA + FAD <=> FADH2 + Crotonoyl-CoA (R01175, EC 1.3.3.6). Catalysed by acyl-CoA oxidase: BJP65_07220.
- (S)-3-Hydroxybutanoyl-CoA <=> Acetoacetyl-CoA. (S)-3-Hydroxybutanoyl-CoA + NADP+ <=> Acetoacetyl-CoA + NADPH + H+ (R01976, EC 1.1.1.157). Catalysed by 3-hydroxybutyryl-CoA dehydrogenase: BJP65_14225.
- 2-Oxoglutarate => Succinyl-CoA. 2-Oxoglutarate + CoA + NAD+ <=> Succinyl-CoA + CO2 + NADH + H+ (R08549, EC 1.2.1.105). Catalysed by dihydrolipoyl dehydrogenase: BJP65_01130, BJP65_02840; multifunctional 2-oxoglutarate metabolism enzyme: kgd.
- alpha-D-Glucose 6-phosphate <=> beta-D-Fructose 6-phosphate (R02740, EC 5.3.1.9). Catalysed by glucose-6-phosphate isomerase: BJP65_02125, BJP65_02340.
- L-Serine => Ammonia + Pyruvate. L-Serine <=> Pyruvate + Ammonia (R00220, EC 4.3.1.17, 4.3.1.19). Catalysed by L-serine dehydratase: BJP65_12080; threonine dehydratase: BJP65_15125.
- D-Gluconic acid => 6-Phospho-D-gluconate. ATP + D-Gluconic acid <=> ADP + 6-Phospho-D-gluconate (R01737, EC 2.7.1.12). Catalysed by gluconokinase: BJP65_14990.
- Formaldehyde => Formate. Formaldehyde + NAD+ + H2O <=> Formate + NADH + H+ (R00604, EC 1.2.1.46). Catalysed by glutathione-independent formaldehyde dehydrogenase: BJP65_08180.
- D-Glucono-1,5-lactone => D-Gluconic acid. D-Glucono-1,5-lactone + H2O <=> D-Gluconic acid (R01519, EC 3.1.1.17). Catalysed by gluconolactonase: BJP65_15630.

## Modules complete in this genome
- Serine biosynthesis, glycerate-3P => serine (M00020)
- Cysteine biosynthesis, serine => cysteine (M00021)
- Formaldehyde assimilation, ribulose monophosphate pathway (M00345)
- Citrate cycle, first carbon oxidation, oxaloacetate => 2-oxoglutarate (M00010)
- Citrate cycle, second carbon oxidation, 2-oxoglutarate => oxaloacetate (M00011)
- Glycolysis, core module involving three-carbon compounds (M00002)
- Pentose phosphate pathway (Pentose phosphate cycle) (M00004)
- PRPP biosynthesis, ribose-5P => PRPP (M00005)
- Pentose phosphate pathway, oxidative phase, glucose-6P => ribulose-5P (M00006)
- Glycolysis (Embden-Meyerhof pathway), glucose => pyruvate (M00001)
- Pentose phosphate pathway, non-oxidative phase, fructose-6P => ribose-5P (M00007)
- Citrate cycle (TCA cycle, Krebs cycle) (M00009)
- Glycine cleavage system (M00621)
- Phosphate acetyltransferase-acetate kinase pathway, acetyl-CoA => acetate (M00579)
- Pyruvate oxidation, pyruvate => acetyl-CoA (M00307)
- Methylcitrate cycle (M00982)
